Pathway: Metabolic pathways - Streptomyces viridifaciens (part 7 of 9)
KEGG pathway svr01100
Organism: Streptomyces viridifaciens (Prokaryotes > Bacteria > Actinomycetota > Streptomyces)
Derived from the reference map by orthology, which does not show that the pathway is active here.

## Further reactions
  (S)-Methylmalonate semialdehyde <=> L-3-Aminoisobutanoate. L-3-Aminoisobutanoate + 2-Oxoglutarate <=> (S)-Methylmalonate semialdehyde + L-Glutamate (R04188, EC 2.6.1.22). Catalysed by 4-aminobutyrate aminotransferase / (S)-3-amino-2-methylpropionate transaminase / 5-aminovalerate transaminase: gabT.
  2-Methylpropanoyl-CoA <=> [Dihydrolipoyllysine-residue (2-methylpropanoyl)transferase] S-(2-methylpropanoyl)dihydrolipoyllysine. 2-Methylpropanoyl-CoA + Enzyme N6-(dihydrolipoyl)lysine <=> CoA + [Dihydrolipoyllysine-residue (2-methylpropanoyl)transferase] S-(2-methylpropanoyl)dihydrolipoyllysine (R02662, EC 2.3.1.168). Catalysed by 2-oxoisovalerate dehydrogenase E2 component (dihydrolipoyl transacylase): CP971_16205, CP971_16725.
  Phenylpyruvate <=> 2-Hydroxyphenylacetate. Phenylpyruvate + Oxygen <=> 2-Hydroxyphenylacetate + CO2 (R01372, EC 1.13.11.27). Catalysed by 4-hydroxyphenylpyruvate dioxygenase: hppD.
  2-Phenylacetamide <=> Phenylacetic acid. 2-Phenylacetamide + H2O <=> Phenylacetic acid + Ammonia (R02540, EC 3.5.1.4). Catalysed by amidase: CP971_03410, CP971_09830.
  2,5-Dihydroxybenzoate <=> Maleylpyruvate. 2,5-Dihydroxybenzoate + Oxygen <=> Maleylpyruvate (R02656, EC 1.13.11.4). Catalysed by gentisate 1,2-dioxygenase: CP971_04055.
  Maleylpyruvate <=> 3-Fumarylpyruvate (R03868, EC 5.2.1.4). Catalysed by maleylpyruvate isomerase: CP971_03600, CP971_09490.
  L-Phenylalanine <=> 2-Phenylacetamide. L-Phenylalanine + Oxygen <=> 2-Phenylacetamide + CO2 (R00698, EC 1.11.1.21). Catalysed by catalase-peroxidase: katG (CP971_28300).
  L-Phenylalanine <=> Phenethylamine. L-Phenylalanine <=> Phenethylamine + CO2 (R00699, EC 4.1.1.28). Catalysed by aromatic-L-amino-acid/L-tryptophan decarboxylase: CP971_03670, CP971_24285.
  L-Tyrosine + 3,4-Dihydroxy-L-phenylalanine <=> Dopaquinone. 3,4-Dihydroxy-L-phenylalanine + L-Tyrosine + Oxygen <=> Dopaquinone + 3,4-Dihydroxy-L-phenylalanine + H2O (R02078, EC 1.14.18.1). Catalysed by tyrosinase: CP971_32975.
  3-(4-Hydroxyphenyl)pyruvate <=> (S)-4-Hydroxymandelate. 3-(4-Hydroxyphenyl)pyruvate + Oxygen <=> (S)-4-Hydroxymandelate + CO2 (R06632, EC 1.13.11.46). Catalysed by 4-hydroxymandelate synthase: hppD (CP971_02370), hppD (CP971_08110).
  (S)-4-Hydroxymandelate <=> 4-Hydroxyphenylglyoxylate. (S)-4-Hydroxymandelate + Oxygen <=> 4-Hydroxyphenylglyoxylate + Hydrogen peroxide (R06633, EC 1.1.3.46). Catalysed by 4-hydroxymandelate oxidase: CP971_02375, CP971_08180.
  4-Hydroxyphenylglyoxylate <=> L-4-Hydroxyphenylglycine. 4-Hydroxyphenylglyoxylate + L-Tyrosine <=> L-4-Hydroxyphenylglycine + 3-(4-Hydroxyphenyl)pyruvate (R06626, EC 2.6.1.103). Catalysed by (S)-3,5-dihydroxyphenylglycine transaminase: CP971_08180, CP971_02380.
  Mandelonitrile <=> Prunasin. Prunasin + H2O <=> Mandelonitrile + D-Glucose (R02558, EC 3.2.1.21). Catalysed by beta-glucosidase: CP971_23680; beta-glucosidase: CP971_02995.
  Prunasin <=> Amygdalin. Prunasin + D-Glucose <=> Amygdalin + H2O (R02985, EC 3.2.1.21). Catalysed by beta-glucosidase: CP971_23680; beta-glucosidase: CP971_02995.
  Quercetin <=> Isoquercitrin. Isoquercitrin + H2O <=> Quercetin + beta-D-Glucose (R13065, EC 3.2.1.21). Catalysed by beta-glucosidase: CP971_23680; beta-glucosidase: CP971_02995.
  4-Coumaryl alcohol <=> p-Hydroxyphenyl lignin (R04007, EC 1.11.1.21). Catalysed by catalase-peroxidase: katG.
  Coniferyl alcohol <=> Guaiacyl lignin (R02596, EC 1.11.1.21). Catalysed by catalase-peroxidase: katG.
  Sinapyl alcohol <=> Syringyl lignin (R03919, EC 1.11.1.21). Catalysed by catalase-peroxidase: katG.
  Itaconate <=> Itaconyl-CoA. ATP + Itaconate + CoA <=> ADP + Orthophosphate + Itaconyl-CoA (R02404, EC 6.2.1.5). Catalysed by succinyl-CoA synthetase alpha subunit: sucD; succinyl-CoA synthetase beta subunit: CP971_20100.
  D-Fructose 6-phosphate <=> D-Fructose 1,6-bisphosphate. Diphosphate + D-Fructose 6-phosphate <=> Orthophosphate + D-Fructose 1,6-bisphosphate (R00764, EC 2.7.1.90). Catalysed by ATP-dependent phosphofructokinase / diphosphate-dependent phosphofructokinase: CP971_03710, CP971_11180.
  GTP <=> Guanosine 3'-diphosphate 5'-triphosphate. ATP + GTP <=> AMP + Guanosine 3'-diphosphate 5'-triphosphate (R00429, EC 2.7.6.5). Catalysed by GTP diphosphokinase / guanosine-3',5'-bis(diphosphate) 3'-diphosphatase: CP971_10650, CP971_27150.
  Guanosine 3'-diphosphate 5'-triphosphate <=> Guanosine 3',5'-bis(diphosphate). Guanosine 3'-diphosphate 5'-triphosphate + H2O <=> Guanosine 3',5'-bis(diphosphate) + Orthophosphate (R03409, EC 3.6.1.11, 3.6.1.40). Catalysed by exopolyphosphatase / guanosine-5'-triphosphate,3'-diphosphate pyrophosphatase: CP971_13380, CP971_18765.
  Guanosine 3',5'-bis(diphosphate) <=> GDP. Guanosine 3',5'-bis(diphosphate) + H2O <=> GDP + Diphosphate (R00336, EC 3.1.7.2). Catalysed by GTP diphosphokinase / guanosine-3',5'-bis(diphosphate) 3'-diphosphatase: CP971_10650, CP971_27150.
  GDP <=> GTP. GTP + Pyruvate <=> GDP + Phosphoenolpyruvate (R00430, EC 2.7.1.40). Catalysed by pyruvate kinase: pyk.
  GTP <=> 3',5'-Cyclic GMP. GTP <=> 3',5'-Cyclic GMP + Diphosphate (R00434, EC 4.6.1.1). Catalysed by adenylate cyclase: CP971_20435.
  Guanine <=> GMP. GMP + Diphosphate <=> Guanine + 5-Phospho-alpha-D-ribose 1-diphosphate (R01229, EC 2.4.2.8). Catalysed by hypoxanthine phosphoribosyltransferase: hpt (CP971_14735).
  Xanthine <=> Xanthosine 5'-phosphate. Xanthosine 5'-phosphate + Diphosphate <=> Xanthine + 5-Phospho-alpha-D-ribose 1-diphosphate (R02142, EC 2.4.2.8). Catalysed by hypoxanthine phosphoribosyltransferase: hpt.
  Xanthosine 5'-phosphate <=> Xanthosine. Xanthosine 5'-phosphate + H2O <=> Xanthosine + Orthophosphate (R02719, EC 3.1.3.5). Catalysed by 5'-nucleotidase: CP971_14855; 5'-nucleotidase: CP971_21555.
  Xanthosine <=> Xanthine. Xanthosine + Orthophosphate <=> Xanthine + alpha-D-Ribose 1-phosphate (R02297, EC 2.4.2.1). Catalysed by purine-nucleoside phosphorylase: CP971_20385.
  dGTP <=> dGMP. dGTP + H2O <=> dGMP + Diphosphate (R01855, EC 3.6.1.-). Catalysed by XTP/dITP diphosphohydrolase: rdgB (CP971_21270).
  dGTP <=> Deoxyguanosine. dGTP + H2O <=> Deoxyguanosine + Triphosphate (R01856, EC 3.1.5.1). Catalysed by dGTPase: CP971_23105.
  Deoxyguanosine <=> dGMP. dGMP + H2O <=> Deoxyguanosine + Orthophosphate (R01968, EC 3.1.3.5). Catalysed by 5'-nucleotidase: CP971_14855; 5'-nucleotidase: CP971_21555.
  Deoxyguanosine <=> Guanine. Deoxyguanosine + Orthophosphate <=> Guanine + 2-Deoxy-D-ribose 1-phosphate (R01969, EC 2.4.2.1). Catalysed by purine-nucleoside phosphorylase: CP971_20385.
  Tetrahydrofolate <=> 10-Formyltetrahydrofolate. 10-Formyltetrahydrofolate + H2O <=> Formate + Tetrahydrofolate (R00944, EC 3.5.1.10). Catalysed by formyltetrahydrofolate deformylase: purU (CP971_14145).
  Folinic acid <=> 5,10-Methenyltetrahydrofolate. ATP + Folinic acid + H+ <=> ADP + Orthophosphate + 5,10-Methenyltetrahydrofolate (R02301, EC 6.3.3.2). Catalysed by 5-formyltetrahydrofolate cyclo-ligase: CP971_13740.
  Tetrahydrofolate <=> 10-Formyltetrahydrofolate. L-Methionyl-tRNA + 10-Formyltetrahydrofolate <=> Tetrahydrofolate + N-Formylmethionyl-tRNA (R03940, EC 2.1.2.9). Catalysed by methionyl-tRNA formyltransferase: CP971_27410, CP971_29560.
  Tetrahydrofolate <=> 5,10-Methenyltetrahydrofolate. 5'-Phosphoribosylglycinamide + 5,10-Methenyltetrahydrofolate + H2O <=> 5'-Phosphoribosyl-N-formylglycinamide + Tetrahydrofolate (R04326, EC 2.1.2.2). Catalysed by phosphoribosylglycinamide formyltransferase 1: CP971_20125.
  Methanethiol <=> Hydrogen sulfide. Methanethiol + Oxygen + H2O <=> Hydrogen sulfide + Formaldehyde + Hydrogen peroxide (R01851, EC 1.8.3.4). Catalysed by methanethiol oxidase: CP971_30685.
  Thiosulfate <=> Sulfite. Thiosulfate + Cyanide ion <=> Sulfite + Thiocyanate (R01931, EC 2.8.1.1). Catalysed by thiosulfate/3-mercaptopyruvate sulfurtransferase: CP971_10320, CP971_14810, CP971_28885.
  Adenylyl sulfate <=> P1,P4-Bis(5'-adenosyl)tetraphosphate. Adenylyl sulfate + ATP <=> Sulfate + P1,P4-Bis(5'-adenosyl)tetraphosphate (R01618, EC 2.7.7.53). Catalysed by ATP adenylyltransferase: CP971_27050.
  AMP <=> Adenosine. ATP + Adenosine <=> ADP + AMP (R00185, EC 2.7.1.20). Catalysed by adenosine kinase: CP971_24310.
  Adenosine <=> Adenine. Adenosine + Orthophosphate <=> Adenine + alpha-D-Ribose 1-phosphate (R01561, EC 2.4.2.1). Catalysed by purine-nucleoside phosphorylase: CP971_20385; purine-nucleoside/S-methyl-5'-thioadenosine phosphorylase / adenosine deaminase: pgeF.
  AMP <=> Adenine. AMP + Diphosphate <=> Adenine + 5-Phospho-alpha-D-ribose 1-diphosphate (R00190, EC 2.4.2.7). Catalysed by adenine phosphoribosyltransferase: CP971_27145, CP971_28245.
  P1,P4-Bis(5'-adenosyl)tetraphosphate <=> ADP. ADP + ATP <=> Orthophosphate + P1,P4-Bis(5'-adenosyl)tetraphosphate (R00126, EC 2.7.7.53). Catalysed by ATP adenylyltransferase: CP971_27050.
  ATP <=> 3',5'-Cyclic AMP. ATP <=> 3',5'-Cyclic AMP + Diphosphate (R00089, EC 4.6.1.1). Catalysed by adenylate cyclase: CP971_20435.
  3',5'-Cyclic AMP <=> AMP. 3',5'-Cyclic AMP + H2O <=> AMP (R00191, EC 3.1.4.53). Catalysed by 3',5'-cyclic-AMP phosphodiesterase: CP971_03130, CP971_04560.
  dATP <=> dADP. dATP + Pyruvate <=> dADP + Phosphoenolpyruvate (R01138, EC 2.7.1.40). Catalysed by pyruvate kinase: pyk.
  dADP <=> dAMP. ATP + dAMP <=> ADP + dADP (R01547, EC 2.7.4.3). Catalysed by adenylate kinase: CP971_19805.
  dAMP <=> Deoxyadenosine. dAMP + H2O <=> Deoxyadenosine + Orthophosphate (R02088, EC 3.1.3.5). Catalysed by 5'-nucleotidase: CP971_14855; 5'-nucleotidase: CP971_21555.
  Deoxyadenosine <=> Deoxyinosine. Deoxyadenosine + H2O <=> Deoxyinosine + Ammonia (R02556, EC 3.5.4.4). Catalysed by adenosine deaminase: CP971_19440, CP971_20295.
  Deoxyadenosine <=> Adenine. Deoxyadenosine + Orthophosphate <=> Adenine + 2-Deoxy-D-ribose 1-phosphate (R02557, EC 2.4.2.1). Catalysed by purine-nucleoside phosphorylase: CP971_20385.
  Methanesulfonic acid <=> Sulfite. Methanesulfonic acid + Reduced FMN + Oxygen <=> FMN + Sulfite + H2O + Formaldehyde (R10206, EC 1.14.14.34, 1.14.14.5). Catalysed by FMN reductase: ssuE (CP971_20670), CP971_26280, CP971_29980; alkanesulfonate monooxygenase: CP971_12080, CP971_30365.
  Cob(I)yrinate a,c diamide <=> Adenosyl cobyrinate a,c diamide. Cob(I)yrinate a,c diamide + ATP <=> Adenosyl cobyrinate a,c diamide + Triphosphate (R05220, EC 2.5.1.17). Catalysed by cob(I)alamin adenosyltransferase: CP971_11885; cob(I)alamin adenosyltransferase: cobO.
  1-(5'-Phosphoribosyl)-5-amino-4-imidazolecarboxamide <=> 5-Amino-4-imidazolecarboxyamide. 1-(5'-Phosphoribosyl)-5-amino-4-imidazolecarboxamide + Diphosphate <=> 5-Amino-4-imidazolecarboxyamide + 5-Phospho-alpha-D-ribose 1-diphosphate (R04378, EC 2.4.2.7). Catalysed by adenine phosphoribosyltransferase: CP971_27145, CP971_28245.
  Hypoxanthine <=> Adenine. Adenine + H2O <=> Hypoxanthine + Ammonia (R01244, EC 3.5.4.2). Catalysed by adenine deaminase: CP971_28840.
  Hypoxanthine <=> Deoxyinosine. Deoxyinosine + Orthophosphate <=> Hypoxanthine + 2-Deoxy-D-ribose 1-phosphate (R02748, EC 2.4.2.1). Catalysed by purine-nucleoside phosphorylase: CP971_20385.
  IMP <=> Hypoxanthine. IMP + Diphosphate <=> Hypoxanthine + 5-Phospho-alpha-D-ribose 1-diphosphate (R01132, EC 2.4.2.8). Catalysed by hypoxanthine phosphoribosyltransferase: hpt.
  IMP <=> GMP. IMP + Ammonia + NADP+ <=> GMP + NADPH + H+ (R01134, EC 1.7.1.7). Catalysed by GMP reductase: CP971_28480.
  Dimethylallyl diphosphate <=> tRNA containing 6-isopentenyladenosine. Dimethylallyl diphosphate + tRNA adenine <=> Diphosphate + tRNA containing 6-isopentenyladenosine (R01122, EC 2.5.1.75). Catalysed by tRNA dimethylallyltransferase: miaA (CP971_10665).
  3-Methyl-2-oxobutanoic acid <=> L-Valine. L-Valine + Pyruvate <=> 3-Methyl-2-oxobutanoic acid + L-Alanine (R01215, EC 2.6.1.66). Catalysed by alanine-synthesizing transaminase: CP971_13190, CP971_25735.
  3-Methyl-2-oxobutanoic acid <=> L-Valine. L-Valine + H2O + NAD+ <=> 3-Methyl-2-oxobutanoic acid + Ammonia + NADH + H+ (R01434, EC 1.4.1.23). Catalysed by valine dehydrogenase (NAD+): CP971_15530.
  3-Methyl-2-oxobutanoic acid <=> [Dihydrolipoyllysine-residue (2-methylpropanoyl)transferase] S-(2-methylpropanoyl)dihydrolipoyllysine. 3-Methyl-2-oxobutanoic acid + Enzyme N6-(lipoyl)lysine <=> [Dihydrolipoyllysine-residue (2-methylpropanoyl)transferase] S-(2-methylpropanoyl)dihydrolipoyllysine + CO2 (R01701, EC 1.2.4.4). Catalysed by 2-oxoisovalerate dehydrogenase E1 component subunit alpha: CP971_16215, pdhA; 2-oxoisovalerate dehydrogenase E1 component subunit beta: CP971_16210, CP971_16720.
  2-Oxobutanoate <=> Propanoyl-CoA. 2-Oxobutanoate + CoA <=> Propanoyl-CoA + Formate (R06987, EC 2.3.1.54). Catalysed by formate C-acetyltransferase: pflB.
  2-Oxobutanoate <=> 2-(alpha-Hydroxypropyl)thiamine diphosphate. 2-Oxobutanoate + Thiamin diphosphate <=> 2-(alpha-Hydroxypropyl)thiamine diphosphate + CO2 (R10996, EC 1.2.4.4). Catalysed by 2-oxoisovalerate dehydrogenase E1 component subunit alpha: CP971_16215, pdhA; 2-oxoisovalerate dehydrogenase E1 component subunit beta: CP971_16210, CP971_16720.
  2-(alpha-Hydroxypropyl)thiamine diphosphate <=> Enzyme N6-(S-propyldihydrolipoyl)lysine. 2-(alpha-Hydroxypropyl)thiamine diphosphate + Enzyme N6-(lipoyl)lysine <=> Enzyme N6-(S-propyldihydrolipoyl)lysine + Thiamin diphosphate (R10997, EC 1.2.4.4). Catalysed by 2-oxoisovalerate dehydrogenase E1 component subunit alpha: CP971_16215, pdhA; 2-oxoisovalerate dehydrogenase E1 component subunit beta: CP971_16210, CP971_16720.
  (S)-3-Methyl-2-oxopentanoic acid <=> [Dihydrolipoyllysine-residue (2-methylpropanoyl)transferase] S-(2-methylbutanoyl)dihydrolipoyllysine. (S)-3-Methyl-2-oxopentanoic acid + Enzyme N6-(lipoyl)lysine <=> [Dihydrolipoyllysine-residue (2-methylpropanoyl)transferase] S-(2-methylbutanoyl)dihydrolipoyllysine + CO2 (R04225, EC 1.2.4.4). Catalysed by 2-oxoisovalerate dehydrogenase E1 component subunit alpha: CP971_16215, pdhA; 2-oxoisovalerate dehydrogenase E1 component subunit beta: CP971_16210, CP971_16720.
  (S)-2-Methylbutanoyl-CoA <=> [Dihydrolipoyllysine-residue (2-methylpropanoyl)transferase] S-(2-methylbutanoyl)dihydrolipoyllysine. (S)-2-Methylbutanoyl-CoA + Enzyme N6-(dihydrolipoyl)lysine <=> CoA + [Dihydrolipoyllysine-residue (2-methylpropanoyl)transferase] S-(2-methylbutanoyl)dihydrolipoyllysine (R03174, EC 2.3.1.168). Catalysed by 2-oxoisovalerate dehydrogenase E2 component (dihydrolipoyl transacylase): CP971_16205, CP971_16725.
  D-Fructose <=> D-Fructose 6-phosphate. ATP + D-Fructose <=> ADP + D-Fructose 6-phosphate (R00760, EC 2.7.1.4). Catalysed by fructokinase: CP971_07625, CP971_31260.
  D-Fructose 1-phosphate <=> Glycerone phosphate. D-Fructose 1-phosphate <=> Glycerone phosphate + D-Glyceraldehyde (R02568, EC 4.1.2.13). Catalysed by fructose-bisphosphate aldolase, class II: CP971_03030, CP971_16865.
  alpha-D-Glucose <=> beta-D-Glucose (R01602, EC 5.1.3.3). Catalysed by aldose 1-epimerase: CP971_04980.
  beta-D-Glucose <=> beta-D-Glucose 6-phosphate. ATP + beta-D-Glucose <=> ADP + beta-D-Glucose 6-phosphate (R01600, EC 2.7.1.2). Catalysed by glucokinase: CP971_03040, CP971_05785, CP971_14640, CP971_24460, CP971_29225.
  beta-D-Glucose <=> beta-D-Glucose 6-phosphate. Polyphosphate + beta-D-Glucose <=> Polyphosphate + beta-D-Glucose 6-phosphate (R02187, EC 2.7.1.63). Catalysed by polyphosphate glucokinase: CP971_13025.
  alpha-D-Glucose 6-phosphate <=> alpha-D-Glucose. Protein N(pi)-phospho-L-histidine + D-Glucose <=> Protein histidine + alpha-D-Glucose 6-phosphate (R02738, EC 2.7.1.199). Catalysed by sugar PTS system EIIA component: CP971_04475.
  CTP <=> CMP. CTP + H2O <=> CMP + Diphosphate (R00515, EC 3.6.1.-). Catalysed by nucleoside triphosphate pyrophosphatase: CP971_20415.
  CMP <=> Cytidine. CMP + H2O <=> Cytidine + Orthophosphate (R00511, EC 3.1.3.5). Catalysed by 5'-nucleotidase: CP971_14855; 5'-nucleotidase: CP971_21555.
  Cytidine <=> Uridine. Cytidine + H2O <=> Uridine + Ammonia (R01878, EC 3.5.4.5). Catalysed by cytidine deaminase: CP971_20270.
  Uracil <=> Cytosine. Cytosine + H2O <=> Uracil + Ammonia (R00974, EC 3.5.4.1). Catalysed by cytosine/creatinine deaminase: CP971_19395.
  Uracil <=> Pseudouridine 5'-phosphate. Uracil + D-Ribose 5-phosphate <=> Pseudouridine 5'-phosphate + H2O (R01055, EC 4.2.1.70). Catalysed by pseudouridylate synthase: CP971_04210.
  CMP <=> Cytidine. ATP + Cytidine <=> ADP + CMP (R00513, EC 2.7.1.48). Catalysed by uridine kinase: CP971_20350, CP971_27485.
  CMP <=> Cytidine. UTP + Cytidine <=> UDP + CMP (R00516). Catalysed by uridine kinase: CP971_20350, CP971_27485.
  CMP <=> Cytidine. GTP + Cytidine <=> GDP + CMP (R00517, EC 2.7.1.48). Catalysed by uridine kinase: CP971_20350, CP971_27485.
  CMP <=> Cytidine. dATP + Cytidine <=> dADP + CMP (R01548). Catalysed by uridine kinase: CP971_20350, CP971_27485.
  CMP <=> Cytidine. dGTP + Cytidine <=> dGDP + CMP (R02091). Catalysed by uridine kinase: CP971_20350, CP971_27485.
  CMP <=> Cytidine. dCTP + Cytidine <=> dCDP + CMP (R02371). Catalysed by uridine kinase: CP971_20350, CP971_27485.
  CMP <=> Cytidine. dUTP + Cytidine <=> dUDP + CMP (R02372). Catalysed by uridine kinase: CP971_20350, CP971_27485.
  CDP <=> CMP. ATP + CMP <=> ADP + CDP (R00512, EC 2.7.4.25). Catalysed by CMP/dCMP kinase: CP971_08460.
  dCTP <=> dUTP. dCTP + H2O <=> dUTP + Ammonia (R02325, EC 3.5.4.13). Catalysed by dCTP deaminase: CP971_03150, CP971_16990.
  dUDP <=> dUMP. ATP + dUMP <=> ADP + dUDP (R02098, EC 2.7.4.9). Catalysed by dTMP kinase: CP971_18000.
  L-Serine <=> D-Serine (R00589, EC 5.1.1.10). Catalysed by amino-acid racemase: CP971_25690.
  L-Serine <=> Dehydroalanine. L-Serine <=> Dehydroalanine + H2O (R00590, EC 4.3.1.17). Catalysed by L-serine dehydratase: CP971_11565.
  L-Serine <=> L-Cysteine. L-Serine + Hydrogen sulfide <=> L-Cysteine + H2O (R00891, EC 4.2.1.22). Catalysed by cystathionine beta-synthase: CP971_13330, CP971_27520.
  L-Serine <=> 5,10-Methylenetetrahydromethanopterin. L-Serine + 5,6,7,8-Tetrahydromethanopterin <=> 5,10-Methylenetetrahydromethanopterin + Glycine + H2O (R09099, EC 2.1.2.1). Catalysed by glycine hydroxymethyltransferase: CP971_05230, CP971_11560, CP971_11945, CP971_29495, CP971_33700.
  D-Glycerate <=> 2-Hydroxy-3-oxopropanoate. D-Glycerate + NAD+ <=> 2-Hydroxy-3-oxopropanoate + NADH + H+ (R01745, EC 1.1.1.60). Catalysed by 2-hydroxy-3-oxopropionate reductase: CP971_05890.
  D-Glycerate <=> 2-Hydroxy-3-oxopropanoate. D-Glycerate + NADP+ <=> 2-Hydroxy-3-oxopropanoate + NADPH + H+ (R01747, EC 1.1.1.60). Catalysed by 2-hydroxy-3-oxopropionate reductase: CP971_05890.
  Chitin <=> N-Acetyl-D-glucosamine. Chitin + H2O <=> N-Acetyl-D-glucosamine + Chitin (R01206, EC 3.2.1.14). Catalysed by chitinase: CP971_23625.
  Chitosan <=> D-Glucosaminide. Chitosan + H2O <=> D-Glucosaminide + Chitosan (R02833, EC 3.2.1.132). Catalysed by chitosanase: CP971_26805.
  Chitin <=> Chitobiose. Chitin + H2O <=> Chitobiose + Chitin (R02334, EC 3.2.1.14). Catalysed by chitinase: CP971_23625.
  Chitobiose <=> N-Acetyl-D-glucosamine. Chitobiose + H2O <=> 2 N-Acetyl-D-glucosamine (R00022, EC 3.2.1.52). Catalysed by beta-N-acetylhexosaminidase: CP971_01700, CP971_12300; hexosaminidase: CP971_21010.
  Uroporphyrinogen I <=> Coproporphyrinogen I. Uroporphyrinogen I <=> Coproporphyrinogen I + 4 CO2 (R04972, EC 4.1.1.37). Catalysed by uroporphyrinogen decarboxylase: hemE.
  Protoporphyrin <=> Magnesium protoporphyrin. ATP + Protoporphyrin + Magnesium cation + H2O <=> ADP + Orthophosphate + Magnesium protoporphyrin + 2 H+ (R03877, EC 6.6.1.1). Catalysed by magnesium chelatase subunit D: CP971_08990.
  Heme <=> Heme O. Heme + H2O + trans,trans-Farnesyl diphosphate <=> Heme O + Diphosphate (R07411, EC 2.5.1.141). Catalysed by heme o synthase: CP971_09405.
  Heme O <=> Heme A. Heme O + H2O + 2 Acceptor <=> Heme A + 2 Reduced acceptor (R07412, EC 1.17.99.9). Catalysed by heme a synthase: CP971_09365.
  Hydroxyproline <=> L-1-Pyrroline-3-hydroxy-5-carboxylate. Hydroxyproline + NAD+ <=> L-1-Pyrroline-3-hydroxy-5-carboxylate + NADH + H+ (R03291, EC 1.5.1.2). Catalysed by pyrroline-5-carboxylate reductase: proC.
  Hydroxyproline <=> L-1-Pyrroline-3-hydroxy-5-carboxylate. Hydroxyproline + NADP+ <=> L-1-Pyrroline-3-hydroxy-5-carboxylate + NADPH + H+ (R03293, EC 1.5.1.2). Catalysed by pyrroline-5-carboxylate reductase: proC.
  L-Proline <=> D-Proline (R01255, EC 5.1.1.4). Catalysed by proline racemase: CP971_26580, CP971_26590.
  alpha-D-Ribose 1-phosphate <=> D-Ribose 5-phosphate (R01057, EC 5.4.2.2). Catalysed by phosphoglucomutase: CP971_00770.
  UMP <=> UTP. UTP + H2O <=> UMP + Diphosphate (R00662, EC 3.6.1.-). Catalysed by nucleoside triphosphate pyrophosphatase: CP971_20415.
  UMP <=> Uridine. UMP + H2O <=> Uridine + Orthophosphate (R00963, EC 3.1.3.5). Catalysed by 5'-nucleotidase: CP971_14855; 5'-nucleotidase: CP971_21555.
  UMP <=> Uracil. UMP + Diphosphate <=> Uracil + 5-Phospho-alpha-D-ribose 1-diphosphate (R00966, EC 2.4.2.9). Catalysed by uracil phosphoribosyltransferase: CP971_17280; pyrimidine operon attenuation protein / uracil phosphoribosyltransferase: pyrR (CP971_27325).
  UMP <=> Uridine. UTP + Uridine <=> UDP + UMP (R00967). Catalysed by uridine kinase: CP971_20350, CP971_27485.
  UMP <=> Uridine. GTP + Uridine <=> GDP + UMP (R00968, EC 2.7.1.48). Catalysed by uridine kinase: CP971_20350, CP971_27485.
  UMP <=> Uridine. ITP + Uridine <=> IDP + UMP (R00970). Catalysed by uridine kinase: CP971_20350, CP971_27485.
  UMP <=> Uridine. dGTP + Uridine <=> dGDP + UMP (R01880). Catalysed by uridine kinase: CP971_20350, CP971_27485.
  UMP <=> Uridine. dTTP + Uridine <=> dTDP + UMP (R02097). Catalysed by uridine kinase: CP971_20350, CP971_27485.
  UMP <=> Uridine. dCTP + Uridine <=> dCDP + UMP (R02327). Catalysed by uridine kinase: CP971_20350, CP971_27485.
  UMP <=> Uridine. dUTP + Uridine <=> dUDP + UMP (R02332). Catalysed by uridine kinase: CP971_20350, CP971_27485.
  Thiamin diphosphate <=> Thiamin monophosphate. Thiamin diphosphate + H2O <=> Thiamin monophosphate + Orthophosphate (R00615, EC 3.6.1.-). Catalysed by ribosome biogenesis GTPase / thiamine phosphate phosphatase: rsgA.
  Thiamin diphosphate <=> Thiamin triphosphate. Thiamin diphosphate + ADP <=> Thiamin triphosphate + AMP (R11319, EC 2.7.4.3). Catalysed by adenylate kinase: CP971_19805.
  1-Phosphatidyl-D-myo-inositol <=> Inositol 1-phosphate. 1-Phosphatidyl-D-myo-inositol + H2O <=> Inositol 1-phosphate + 1,2-Diacyl-sn-glycerol (R03332, EC 3.1.4.3, 4.6.1.13). Catalysed by phospholipase C: CP971_01500, CP971_02780, CP971_21755, CP971_28115, CP971_31685; 1-phosphatidylinositol phosphodiesterase: CP971_02150.
  Inositol 1-phosphate <=> myo-Inositol. Inositol 1-phosphate + H2O <=> myo-Inositol + Orthophosphate (R01185, EC 3.1.3.25). Catalysed by myo-inositol-1(or 4)-monophosphatase: CP971_10290, CP971_23550.
  1-Phosphatidyl-D-myo-inositol <=> Phosphatidyl-myo-inositol monomannoside. GDP-D-mannose + 1-Phosphatidyl-D-myo-inositol <=> GDP + Phosphatidyl-myo-inositol monomannoside (R12038, EC 2.4.1.345). Catalysed by phosphatidyl-myo-inositol alpha-mannosyltransferase: CP971_27085.
  Triacylated phosphatidyl-myo-inositol monomannoside <=> Triacylated phosphatidyl-myo-inositol dimannoside. GDP-D-mannose + Triacylated phosphatidyl-myo-inositol monomannoside <=> GDP + Triacylated phosphatidyl-myo-inositol dimannoside (R12041, EC 2.4.1.346). Catalysed by phosphatidyl-myo-inositol dimannoside synthase: CP971_24435.
  Triacylated phosphatidyl-myo-inositol dimannoside <=> Triacylated phosphatidyl-myo-inositol trimannoside. GDP-D-mannose + Triacylated phosphatidyl-myo-inositol dimannoside <=> GDP + Triacylated phosphatidyl-myo-inositol trimannoside (R11994, EC 2.4.1.-). Catalysed by alpha-1,6-mannosyltransferase: CP971_03980.
  Phosphatidyl-myo-inositol monomannoside <=> Phosphatidyl-myo-inositol dimannoside. GDP-D-mannose + Phosphatidyl-myo-inositol monomannoside <=> GDP + Phosphatidyl-myo-inositol dimannoside (R12040, EC 2.4.1.346). Catalysed by phosphatidyl-myo-inositol dimannoside synthase: CP971_24435.
  Menaquinone <=> Menaquinol. Menaquinone + H+ + NADH <=> Menaquinol + NAD+ (R02964, EC 1.6.5.2). Catalysed by NAD(P)H dehydrogenase (quinone): CP971_09935, CP971_13555; NAD(P)H dehydrogenase (quinone): CP971_13850, CP971_30840.
  4-Hydroxybenzoate <=> 3,4-Dihydroxybenzoate. 4-Hydroxybenzoate + Oxygen + NADPH + H+ <=> 3,4-Dihydroxybenzoate + NADP+ + H2O (R01298, EC 1.14.13.2). Catalysed by p-hydroxybenzoate 3-monooxygenase: CP971_02190.
  2-Polyprenyl-6-methoxy-1,4-benzoquinone <=> 2-Polyprenyl-3-methyl-6-methoxy-1,4-benzoquinone. 2-Polyprenyl-6-methoxy-1,4-benzoquinone + S-Adenosyl-L-methionine <=> 2-Polyprenyl-3-methyl-6-methoxy-1,4-benzoquinone + S-Adenosyl-L-homocysteine (R08774). Catalysed by demethylmenaquinone methyltransferase / 2-methoxy-6-polyprenyl-1,4-benzoquinol methylase: CP971_14055.
  Links Ubiquinol and Ubiquinone. 2 Ubiquinol + Oxygen + 4 H+ <=> 2 Ubiquinone + 2 H2O + 4 H+ (R11325, EC 7.1.1.7). Catalysed by cytochrome bd ubiquinol oxidase subunit I: CP971_15985; cytochrome bd ubiquinol oxidase subunit II: cydB (CP971_15980).
  L-Homocysteine <=> L-Methionine. S-Methyl-L-methionine + L-Homocysteine <=> 2 L-Methionine (R11063, EC 2.1.1.10). Catalysed by homocysteine S-methyltransferase: CP971_04500.
  meso-2,6-Diaminoheptanedioate <=> UDP-N-acetylmuramoyl-L-alanyl-gamma-D-glutamyl-meso-2,6-diaminopimelate. ATP + UDP-N-acetylmuramoyl-L-alanyl-D-glutamate + meso-2,6-Diaminoheptanedioate <=> ADP + Orthophosphate + UDP-N-acetylmuramoyl-L-alanyl-gamma-D-glutamyl-meso-2,6-diaminopimelate (R02788, EC 6.3.2.13). Catalysed by UDP-N-acetylmuramoyl-L-alanyl-D-glutamate--2,6-diaminopimelate ligase: CP971_24630.
  UDP-N-acetylmuramoyl-L-alanyl-gamma-D-glutamyl-meso-2,6-diaminopimelate <=> UDP-N-acetylmuramoyl-L-alanyl-D-glutamyl-6-carboxy-L-lysyl-D-alanyl-D-alanine. ATP + UDP-N-acetylmuramoyl-L-alanyl-gamma-D-glutamyl-meso-2,6-diaminopimelate + D-Alanyl-D-alanine <=> ADP + Orthophosphate + UDP-N-acetylmuramoyl-L-alanyl-D-glutamyl-6-carboxy-L-lysyl-D-alanyl-D-alanine (R04617, EC 6.3.2.10). Catalysed by UDP-N-acetylmuramoyl-tripeptide--D-alanyl-D-alanine ligase: murF (CP971_03955), murF (CP971_24635).
  UDP-N-acetylmuramoyl-L-alanyl-D-glutamyl-6-carboxy-L-lysyl-D-alanyl-D-alanine <=> Undecaprenyl-diphospho-N-acetylmuramoyl-L-alanyl-D-glutamyl-meso-2,6-diaminopimeloyl-D-alanyl-D-alanine. UDP-N-acetylmuramoyl-L-alanyl-D-glutamyl-6-carboxy-L-lysyl-D-alanyl-D-alanine + di-trans,poly-cis-Undecaprenyl phosphate <=> UMP + Undecaprenyl-diphospho-N-acetylmuramoyl-L-alanyl-D-glutamyl-meso-2,6-diaminopimeloyl-D-alanyl-D-alanine (R05630, EC 2.7.8.13). Catalysed by phospho-N-acetylmuramoyl-pentapeptide-transferase: CP971_24640.
  Undecaprenyl-diphospho-N-acetylmuramoyl-L-alanyl-D-glutamyl-meso-2,6-diaminopimeloyl-D-alanyl-D-alanine <=> Undecaprenyl-diphospho-N-acetylmuramoyl-(N-acetylglucosamine)-L-alanyl-D-glutamyl-meso-2,6-diaminopimeloyl-D-alanyl-D-alanine. Undecaprenyl-diphospho-N-acetylmuramoyl-L-alanyl-D-glutamyl-meso-2,6-diaminopimeloyl-D-alanyl-D-alanine + UDP-N-acetyl-alpha-D-glucosamine <=> Undecaprenyl-diphospho-N-acetylmuramoyl-(N-acetylglucosamine)-L-alanyl-D-glutamyl-meso-2,6-diaminopimeloyl-D-alanyl-D-alanine + UDP (R05032, EC 2.4.1.227). Catalysed by UDP-N-acetylglucosamine--N-acetylmuramyl-(pentapeptide) pyrophosphoryl-undecaprenol N-acetylglucosamine transferase: CP971_05405, murG (CP971_24655).
  Sucrose <=> D-Glucose + D-Fructose. Sucrose + H2O <=> D-Fructose + D-Glucose (R00801, EC 3.2.1.20). Catalysed by alpha-glucosidase: CP971_02770, CP971_04955.
  UDP-glucose <=> alpha,alpha'-Trehalose 6-phosphate. UDP-glucose + alpha-D-Glucose 6-phosphate <=> UDP + alpha,alpha'-Trehalose 6-phosphate (R02737, EC 2.4.1.15). Catalysed by trehalose 6-phosphate synthase: CP971_14615.
